One subsystem of AGORA2 Escherichia coli KTE90, a genome-scale metabolic model of Escherichia coli KTE90, version 2.01: 31 reactions and 43 genes.

1. 5-dehydro-D-gluconate reductase, EC 1.1.1.69
   5-Dehydro-D-gluconate + H+ + NADPH ⇌ D-gluconate + NADP+  (cytosol)

2. Gluconate dehydratase, EC 4.2.1.39
   D-gluconate → 2-Dehydro-3-deoxy-D-gluconate + H2O  (cytosol)
   Genes: WP_001273741.1

3. gluconokinase, EC 2.7.1.12
   ATP + D-gluconate → 6-Phospho-D-gluconate + ADP + H+  (cytosol)
   Genes: (WP_000108330.1 or WGU_RS04695) or (WGU_RS04695 or WP_000108330.1)

4. 6-phosphogluconate dehydratase, EC 4.2.1.12
   6-Phospho-D-gluconate → 2-Dehydro-3-deoxy-D-gluconate 6-phosphate + H2O  (cytosol)
   Genes: 1169367.3.2157_2.peg

5. 2-dehydro-3-deoxy-phosphogluconate aldolase, EC 4.1.2.14
   2-Dehydro-3-deoxy-D-gluconate 6-phosphate → Glyceraldehyde 3-phosphate + Pyruvate  (cytosol)

6. 2-Deoxy-D-ribose-5-phosphate acetaldehyde-lyase, EC 4.1.2.4
   2-deoxy-D-ribose 5-phosphate(2-) ⇌ Acetaldehyde + Glyceraldehyde 3-phosphate  (cytosol)
   Genes: WGU_RS22550

7. Transaldolase, EC 2.2.1.2
   Glyceraldehyde 3-phosphate + Sedoheptulose 7-phosphate ⇌ D-Erythrose 4-phosphate + D-Fructose 6-phosphate  (cytosol)
   Genes: 1169367.3.1109_41.peg or 1169367.3.130_41.peg or 1169367.3.2863_41.peg

8. Sedoheptulose 1,7-bisphosphate D-glyceraldehyde-3-phosphate-lyase, EC 4.1.2.13
   Sedoheptulose 1,7-bisphosphate ⇌ Dihydroxyacetone phosphate + D-Erythrose 4-phosphate  (cytosol)
   Genes: (WGU_RS26400 or WGU_RS07130) or WGU_RS10955

9. Transketolase, EC 2.2.1.1
   D-Erythrose 4-phosphate + D-xylulose 5-phosphate(2-) ⇌ D-Fructose 6-phosphate + Glyceraldehyde 3-phosphate  (cytosol)
   Genes: 1169367.3.2864_42.peg or 1169367.3.3354_42.peg or 1169367.3.4816_44.peg or 1169367.3.4817_43.peg

10. D-xylulose-5-phosphate:thiamin diphosphate glycolaldehydetransferase
   H+ + Thiamine diphosphate + D-xylulose 5-phosphate(2-) ⇌ alpha,beta-Dihydroxyethyl-ThDP + Glyceraldehyde 3-phosphate  (cytosol)
   Genes: WP_000006808.1

11. Transketolase, EC 2.2.1.1
   alpha-D-Ribose 5-phosphate + D-xylulose 5-phosphate(2-) ⇌ Glyceraldehyde 3-phosphate + Sedoheptulose 7-phosphate  (cytosol)
   Genes: 1169367.3.2864_42.peg or 1169367.3.3354_42.peg or 1169367.3.4816_44.peg or 1169367.3.4817_43.peg

12. ATPSedoheptulose 7-phosphate 1-phosphotransferase, EC 2.7.1.11
   ATP + Sedoheptulose 7-phosphate → ADP + H+ + Sedoheptulose 1,7-bisphosphate  (cytosol)
   Genes: WGU_RS02245

13. Phosphogluconate Dehydrogenase, EC 1.1.1.351, 1.1.1.44
   6-Phospho-D-gluconate + NADP+ → CO2 + NADPH + D-ribulose 5-phosphate(2-)  (cytosol)
   Genes: 1169367.3.2404_18.peg

14. Ribulose 5-Phosphate 3-Epimerase, EC 5.1.3.1
   D-ribulose 5-phosphate(2-) ⇌ D-xylulose 5-phosphate(2-)  (cytosol)
   Genes: (WGU_RS04955 or WP_000816280.1) or (WP_000691185.1 or WGU_RS11450)

15. Ribose-5-Phosphate Isomerase, EC 5.3.1.6
   alpha-D-Ribose 5-phosphate ⇌ D-ribulose 5-phosphate(2-)  (cytosol)
   Genes: 1169367.3.4550_40.peg

16. Deoxyribokinase, EC 2.7.1.15
   ATP + 2-deoxy-D-ribose → 2-deoxy-D-ribose 5-phosphate(2-) + ADP + H+  (cytosol)
   Genes: WP_001300603.1 or WP_000160872.1 or WGU_RS03015

17. 2-Deoxy-D-Ribose 1-Phosphate 1, 5-Phosphomutase Ec:5.4.2.7
   2-Deoxy-D-ribose 1-phosphate ⇌ 2-deoxy-D-ribose 5-phosphate(2-)  (cytosol)
   Genes: (WP_000090579.1 or WGU_RS22540 or WP_000816471.1) or WGU_RS01005

18. beta-D-Glucose-6-phosphateNADP+ 1-oxoreductase, EC 1.1.1.49
   beta-D-glucose 6-phosphate + NADP+ ⇌ 6-phospho-D-glucono-1,5-lactone + H+ + NADPH  (cytosol)
   Genes: 1169367.3.2158_46.peg

19. 6-Phosphogluconolactonase, EC 3.1.1.31
   6-phospho-D-glucono-1,5-lactone + H2O → 6-Phospho-D-gluconate + H+  (cytosol)
   Genes: 1169367.3.1025_32.peg

20. glucose 6-phosphate dehydrogenase
   D-Glucose 6-phosphate + NADP+ → 6-phospho-D-glucono-1,5-lactone + H+ + NADPH  (cytosol)
   Genes: 1169367.3.2158_46.peg

21. Glucose dehydrogenase (ubiquinone-8 as acceptor), periplasmatic
   D-glucose [periplasm] + H2O [periplasm] + Ubiquinone-8 [cytosol] → D-gluconate [periplasm] + H+ [periplasm] + Ubiquinol-8 [cytosol]

22. beta-D-Glucose:quinone 1-oxoreductase (menaquinone)
   beta D-glucose + Menaquinone 8 ⇌ Gluconolactone + Menaquinol 8  (cytosol)
   Genes: 1169367.3.243_17.peg

23. beta-D-Glucose:quinone 1-oxoreductase (ubiquinone), irreversible
   beta D-glucose + Ubiquinone-8 → Gluconolactone + Ubiquinol-8  (cytosol)
   Genes: 1169367.3.243_17.peg

24. ATP:Sedoheptulose 1-Phosphotransferase, EC 2.7.1.3
   Sedoheptulose + ATP ⇌ Sedoheptulose 1-phosphate + ADP + H+  (cytosol)
   Genes: WGU_RS01945

25. L-idonate 5-dehydrogenase, EC 1.1.1.264
   5-Dehydro-D-gluconate + H+ + NADH ⇌ L-Idonate + NAD+  (cytosol)

26. Phosphopentomutase, EC 5.4.2.-, 5.4.2.2, 5.4.2.7
   alpha-D-Ribose 1-phosphate ⇌ alpha-D-Ribose 5-phosphate  (cytosol)
   Genes: (WP_000090579.1 or WP_000816471.1 or WGU_RS22540) or (WP_000775799.1 or WGU_RS15100) or WGU_RS01005

27. Phosphoribosylpyrophosphate Synthetase, EC 2.7.6.1
   ATP + alpha-D-Ribose 5-phosphate ⇌ AMP + H+ + 5-Phospho-alpha-D-ribose 1-diphosphate  (cytosol)
   Genes: WGU_RS15640 or WP_001298109.1

28. Ribokinase, EC 2.7.1.15
   ATP + D-ribose → ADP + H+ + alpha-D-Ribose 5-phosphate  (cytosol)
   Genes: WP_001300603.1 or WP_000160872.1 or WGU_RS03015

29. D-Ribulokinase, EC 2.7.1.47
   ATP + D-ribulose → ADP + H+ + D-ribulose 5-phosphate(2-)  (cytosol)
   Genes: (WGU_RS22155 or WP_000951778.1) or (WGU_RS10920 or WP_001195605.1)

30. L-ribulokinase (L-ribulose), EC 2.7.1.16
   ATP + L-Ribulose → ADP + H+ + L-Ribulose 5-phosphate  (cytosol)
   Genes: WGU_RS22155 or WP_000951778.1

31. Xylulokinase, EC 2.7.1.17
   ATP + D-xylulose → ADP + H+ + D-xylulose 5-phosphate(2-)  (cytosol)
   Genes: WGU_RS03990

Subsystem: Pentose phosphate pathway